Path2Models BMID000000141662: Phosphonate and phosphinate metabolism
Organism: Lactococcus lactis subsp. lactis (strain KF147)
2 reactions and 2 genes.
The model assigns no subsystems; reactions are grouped by the KEGG pathway of their KEGG reaction, so a group may be only a fragment of its pathway. Arrows are two-way because the pipeline did not curate directions.

- H2O + hydrogen phosphonatoacetate(2-) <-> H(+) + acetate + phosphate in the intracellular. Phosphonoacetate phosphonohydrolase (EC 3.11.1.2), encoded by LLKF_2513.
- H(+) + CoA + N-acetyl demethylphosphinothricin <-> acetyl-CoA(4-) + demethyl-phosphinothricin in the intracellular. acetyl-CoA:demethylphosphinothricin N-acetyltransferase (EC 2.3.1.-), encoded by LLKF_1949.

Genes: LLKF_2513, LLKF_1949